A KEGG organism pathway
Organism: Burkholderia thailandensis H0587 (Prokaryotes > Bacteria > Betaproteobacteria > Burkholderia)
Derived from the reference map by orthology, which does not show that the pathway is active here.

## Reaction sequence 1
1. Choline => Betaine aldehyde. Choline + Acceptor <=> Betaine aldehyde + Reduced acceptor (R01025, EC 1.1.99.1). Catalysed by choline dehydrogenase: betA (BTL_3803).
2. Betaine aldehyde => Betaine. Betaine aldehyde + NAD+ + H2O <=> Betaine + NADH + 2 H+ (R02565, EC 1.2.1.8). Catalysed by betaine-aldehyde dehydrogenase: betB (BTL_3804), BTL_4918. Alternatively: Betaine aldehyde + NADP+ + H2O <=> Betaine + NADPH + 2 H+ (R02566, EC 1.2.1.8). Catalysed by betaine-aldehyde dehydrogenase: betB, BTL_4918.

## Reaction sequence 2 (genes listed for only part of it)
1. Tetrahydrofolate <=> 5,10-Methylenetetrahydrofolate. 5,10-Methylenetetrahydrofolate + Glycine + H2O <=> Tetrahydrofolate + L-Serine (R00945, EC 2.1.2.1). Catalysed by glycine hydroxymethyltransferase: BTL_1071, glyA2 (BTL_4638).
2. 5,10-Methylenetetrahydrofolate <=> 5,10-Methenyltetrahydrofolate. 5,10-Methylenetetrahydrofolate + NADP+ <=> 5,10-Methenyltetrahydrofolate + NADPH (R01220, EC 1.5.1.5). Catalysed by methylenetetrahydrofolate dehydrogenase (NADP+) / methenyltetrahydrofolate cyclohydrolase: BTL_1566.
3. 5,10-Methenyltetrahydrofolate <=> 10-Formyltetrahydrofolate. 5,10-Methenyltetrahydrofolate + H2O <=> 10-Formyltetrahydrofolate + H+ (R01655, EC 3.5.4.9). Catalysed by methylenetetrahydrofolate dehydrogenase (NADP+) / methenyltetrahydrofolate cyclohydrolase: BTL_1566.
4. 10-Formyltetrahydrofolate <=> Tetrahydrofolate. Reaction R00943. No gene is listed for this step.

## Reaction sequence 3 (genes listed for only part of it)
1. L-Methionine => S-Adenosyl-L-methionine. Orthophosphate + Diphosphate + S-Adenosyl-L-methionine <=> ATP + L-Methionine + H2O (R00177, EC 2.5.1.6). Catalysed by S-adenosylmethionine synthetase: metK (BTL_201).
2. S-Adenosyl-L-methionine => S-Adenosyl-L-homocysteine. S-Adenosyl-L-methionine + DNA cytosine <=> S-Adenosyl-L-homocysteine + 5-Methylcytosine in DNA (R04858, EC 2.1.1.37). Catalysed by DNA (cytosine-5)-methyltransferase 1: dcm (BTL_4096), hpaIIM (BTL_811).
3. S-Adenosyl-L-homocysteine => L-Homocysteine. S-Adenosyl-L-homocysteine + H2O <=> Adenosine + L-Homocysteine (R00192, EC 3.13.2.1). Catalysed by adenosylhomocysteinase: ahcY (BTL_501).
4. L-Serine + L-Homocysteine => L-Cystathionine. Reaction R01290. No gene is listed for this step.

## Further reactions
* 5-Methyltetrahydrofolate <=> Tetrahydrofolate. 5-Methyltetrahydrofolate + L-Homocysteine <=> Tetrahydrofolate + L-Methionine (R00946, EC 2.1.1.13). Catalysed by 5-methyltetrahydrofolate--homocysteine methyltransferase: metH (BTL_1), BTL_3367.
* Tetrahydrofolate <=> 5,10-Methylenetetrahydrofolate. [Protein]-S8-aminomethyldihydrolipoyllysine + Tetrahydrofolate <=> Dihydrolipoylprotein + 5,10-Methylenetetrahydrofolate + Ammonia (R04125, EC 2.1.2.10). Catalysed by glycine cleavage system T protein (aminomethyltransferase): gcvT (BTL_441).
* 5,10-Methylenetetrahydrofolate <=> Dihydrofolate. dUMP + 5,10-Methylenetetrahydrofolate <=> Dihydrofolate + dTMP (R02101, EC 2.1.1.45). Catalysed by thymidylate synthase: thyA (BTL_1374), BTL_4037.
* Dihydrofolate <=> Tetrahydrofolate. Tetrahydrofolate + NAD+ <=> Dihydrofolate + NADH + H+ (R00936, EC 1.5.1.3). Catalysed by dihydrofolate reductase: BTL_1368.
* Dihydrofolate <=> Tetrahydrofolate. Tetrahydrofolate + NADP+ <=> Dihydrofolate + NADPH + H+ (R00939, EC 1.5.1.3). Catalysed by dihydrofolate reductase: BTL_1368.
* 5,10-Methylenetetrahydrofolate => 5-Methyltetrahydrofolate. 5-Methyltetrahydrofolate + NAD+ <=> 5,10-Methylenetetrahydrofolate + NADH + H+ (R07168, EC 1.5.1.54). Catalysed by methylenetetrahydrofolate reductase (NADH): metF (BTL_503).
* 5,10-Methenyltetrahydrofolate => Folinic acid. Folinic acid <=> 5,10-Methenyltetrahydrofolate + H2O (R02300, EC 2.1.2.10). Catalysed by glycine cleavage system T protein (aminomethyltransferase): gcvT.
* Folinic acid => 5,10-Methenyltetrahydrofolate. ATP + Folinic acid + H+ <=> ADP + Orthophosphate + 5,10-Methenyltetrahydrofolate (R02301, EC 6.3.3.2). Catalysed by 5-formyltetrahydrofolate cyclo-ligase: BTL_144.
* 5,10-Methenyltetrahydrofolate => Tetrahydrofolate. 5'-Phosphoribosylglycinamide + 5,10-Methenyltetrahydrofolate + H2O <=> 5'-Phosphoribosyl-N-formylglycinamide + Tetrahydrofolate (R04326, EC 2.1.2.2). Catalysed by phosphoribosylglycinamide formyltransferase 1: purN (BTL_2929).
* 10-Formyltetrahydrofolate => Tetrahydrofolate. 10-Formyltetrahydrofolate + H2O <=> Formate + Tetrahydrofolate (R00944, EC 3.5.1.10). Catalysed by formyltetrahydrofolate deformylase: purU (BTL_3229), purU (BTL_4627).
* 10-Formyltetrahydrofolate <=> Tetrahydrofolate. 10-Formyltetrahydrofolate + 5'-Phosphoribosylglycinamide <=> Tetrahydrofolate + 5'-Phosphoribosyl-N-formylglycinamide (R04325, EC 2.1.2.2). Catalysed by phosphoribosylglycinamide formyltransferase 1: purN.
* 10-Formyltetrahydrofolate <=> Tetrahydrofolate. 10-Formyltetrahydrofolate + 1-(5'-Phosphoribosyl)-5-amino-4-imidazolecarboxamide <=> Tetrahydrofolate + 1-(5'-Phosphoribosyl)-5-formamido-4-imidazolecarboxamide (R04560, EC 2.1.2.3). Catalysed by phosphoribosylaminoimidazolecarboxamide formyltransferase / IMP cyclohydrolase: purH (BTL_943).
* Folate => Tetrahydrofolate. Tetrahydrofolate + 2 NAD+ <=> Folate + 2 NADH + 2 H+ (R00937, EC 1.5.1.3). Catalysed by dihydrofolate reductase: BTL_1368.
* Folate => Tetrahydrofolate. Tetrahydrofolate + 2 NADP+ <=> Folate + 2 NADPH + 2 H+ (R00940, EC 1.5.1.3). Catalysed by dihydrofolate reductase: BTL_1368.
* Folate <=> Dihydrofolate. Dihydrofolate + NAD+ <=> Folate + NADH + H+ (R02235, EC 1.5.1.3). Catalysed by dihydrofolate reductase: BTL_1368.
* Folate <=> Dihydrofolate. Dihydrofolate + NADP+ <=> Folate + NADPH + H+ (R02236, EC 1.5.1.3). Catalysed by dihydrofolate reductase: BTL_1368.

## Other genes on the map
* gcvP (BTL_439): glycine dehydrogenase [K00281; EC 1.4.4.2]
* lpdA (BTL_1571): dihydrolipoyl dehydrogenase [K00382; EC 1.8.1.4]
* lpdA (BTL_2229): dihydrolipoyl dehydrogenase [K00382; EC 1.8.1.4]
* lpdA (BTL_5053): dihydrolipoyl dehydrogenase [K00382; EC 1.8.1.4]
* gcvH (BTL_440): glycine cleavage system H protein [K02437]

Name of this pathway: One carbon pool by folate - Burkholderia thailandensis H0587
KEGG pathway btz00670
Class: Metabolism > Metabolism of cofactors and vitamins

## Modules complete in this genome
* Tetrahydrofolate biosynthesis, GTP => THF (M00126)
* Betaine biosynthesis, choline => betaine (M00555)
* Glycine cleavage system (M00621)
